Pathway: Ribosome - Brucella suis bv. 2 PT09143
KEGG pathway bsup03010
Organism: Brucella suis bv. 2 PT09143 (Prokaryotes > Bacteria > Alphaproteobacteria > Brucella)
Genes are placed on KEGG's reference pathway by orthology. The organism may not use every step.
Class: Genetic Information Processing > Translation

Genes
* BSPT1_I0023: SSU ribosomal protein S1p [K02945]
* rpsB (BSPT1_I0548): SSU ribosomal protein S2p (SAe) [K02967]
* rpsC (BSPT1_I0478): SSU ribosomal protein S3p (S3e) [K02982]
* BSPT1_I0888: SSU ribosomal protein S4p (S9e) [K02986]
* BSPT1_I0489: SSU ribosomal protein S5p (S2e) [K02988]
* rpsF (BSPT1_I1260): SSU ribosomal protein S6p [K02990]
* BSPT1_I0468: SSU ribosomal protein S7p (S5e) [K02992]
* rpsH (BSPT1_I0486): SSU ribosomal protein S8p (S15Ae) [K02994]
* rpsI (BSPT1_I0926): SSU ribosomal protein S9p (S16e) [K02996]
* BSPT1_I0471: SSU ribosomal protein S10p (S20e) [K02946]
* BSPT1_I0496: SSU ribosomal protein S11p (S14e) [K02948]
* BSPT1_I0495: SSU ribosomal protein S13p (S18e) [K02952]
* BSPT1_I0485: SSU ribosomal protein S14p (S29e), zinc-independent [K02954]
* rpsO (BSPT1_I1982): SSU ribosomal protein S15p (S13e) [K02956]
* BSPT1_II1256: SSU ribosomal protein S16p [K02959]
* BSPT1_I0481: SSU ribosomal protein S17p (S11e) [K02961]
* BSPT1_I1261: SSU ribosomal protein S18p, zinc-independent [K02963]
* BSPT1_I0476: SSU ribosomal protein S19p (S15e) [K02965]
* BSPT1_I2001: SSU ribosomal protein S20p [K02968]
* BSPT1_II0914: SSU ribosomal protein S21p [K02970]
* BSPT1_I0459: LSU ribosomal protein L1p (L10Ae) [K02863]
* rplB (BSPT1_I0475): LSU ribosomal protein L2p (L8e) [K02886]
* rplC (BSPT1_I0472): LSU ribosomal protein L3p (L3e) [K02906]
* rplD (BSPT1_I0473): LSU ribosomal protein L4p (L1e) [K02926]
* BSPT1_I0484: LSU ribosomal protein L5p (L11e) [K02931]
* rplF (BSPT1_I0487): LSU ribosomal protein L6p (L9e) [K02933]
* BSPT1_I0461: LSU ribosomal protein L7/L12 (P1/P2) [K02935]
* rplI (BSPT1_I1263): LSU ribosomal protein L9p [K02939]
* BSPT1_I0460: LSU ribosomal protein L10p (P0) [K02864]
* BSPT1_I0458: LSU ribosomal protein L11p (L12e) [K02867]
* rplM (BSPT1_I0925): LSU ribosomal protein L13p (L13Ae) [K02871]
* BSPT1_I0482: LSU ribosomal protein L14p (L23e) [K02874]
* BSPT1_I0491: LSU ribosomal protein L15p (L27Ae) [K02876]
* BSPT1_I0479: LSU ribosomal protein L16p (L10e) [K02878]
* BSPT1_I0499: LSU ribosomal protein L17p [K02879]
* BSPT1_I0488: LSU ribosomal protein L18p (L5e) [K02881]
* BSPT1_I1725: LSU ribosomal protein L19p [K02884]
* BSPT1_I1935: LSU ribosomal protein L20p [K02887]
* rplU (BSPT1_II1284): LSU ribosomal protein L21p [K02888]
* rplV (BSPT1_I0477): LSU ribosomal protein L22p (L17e) [K02890]
* BSPT1_I0474: LSU ribosomal protein L23p (L23Ae) [K02892]
* BSPT1_I0483: LSU ribosomal protein L24p (L26e) [K02895]
* BSPT1_I1568: LSU ribosomal protein L25p [K02897]
* BSPT1_II1283: LSU ribosomal protein L27p [K02899]
* BSPT1_I1831: LSU ribosomal protein L28p [K02902]
* BSPT1_I0480: LSU ribosomal protein L29p (L35e) [K02904]
* BSPT1_I0490: LSU ribosomal protein L30p (L7e) [K02907]
* BSPT1_II1150: LSU ribosomal protein L31p, zinc-independent [K02909]
* BSPT1_II1208: LSU ribosomal protein L32p [K02911]
* BSPT1_II0563: LSU ribosomal protein L33p, zinc-independent [K02913]
* BSPT1_II0974: LSU ribosomal protein L34p [K02914]
* BSPT1_I1934: LSU ribosomal protein L35p [K02916]
* BSPT1_II1182: LSU ribosomal protein L36p [K02919]
* BSPT1_I1681: 16S ribosomal RNA [K01977]
* BSPT1_II1078: 16S ribosomal RNA [K01977]
* BSPT1_II1300: 16S ribosomal RNA [K01977]
* BSPT1_II1075: 23S ribosomal RNA [K01980]
* BSPT1_II1297: 23S ribosomal RNA [K01980]
* BSPT1_I1678: 23S ribosomal RNA [K01980]
* BSPT1_I1676: 5S ribosomal RNA [K01985]
* BSPT1_II1073: 5S ribosomal RNA [K01985]
* BSPT1_II1295: 5S ribosomal RNA [K01985]
